GCA_025147485.1 (dienerlab/2026_strain_course): LWP-GS
Organism: an organism or community that the file does not name
3 reactions and 2 genes.

1. Formate:tetrahydrofolate ligase (ADP-forming), EC 6.3.4.3
   ATP + Formate + Tetrahydrofolate => ADP + Phosphate + 10-Formyltetrahydrofolate  (cytosol)
   Genes: CP102263_1_2813

2. 5,10-Methenyltetrahydrofolate 5-hydrolase(decyclizing), EC 3.5.4.9
   H2O + 5-10-Methenyltetrahydrofolate <=> H+ + 10-Formyltetrahydrofolate  (cytosol)
   Genes: CP102263_1_3412

3. 5,10-methylenetetrahydrofolate:NADP+ oxidoreductase, EC 1.5.1.5
   NADP + 5-10-Methylenetetrahydrofolate <=> NADPH + 5-10-Methenyltetrahydrofolate  (cytosol)
   Genes: CP102263_1_3412